Phosphate and sulfur in Bacillus thermoamylovorans 1A1
Subsystem of EMBL GEMs Bacillus thermoamylovorans 1A1, a genome-scale metabolic model of Bacillus thermoamylovorans 1A1. It holds 8 reactions and 3 genes.
The model file names no subsystems; reactions are grouped by the subsystem or pathway that their identifiers have in BiGG, VMH, KEGG or MetaCyc, so a group may be only a fragment of its pathway.

1. FMN dependent monooxygenase  ethanesulfonate
   O2 + Ethanesulfonate + Flavin mononucleotide reduced → Acetaldehyde + FMN + H+ + H2O + Sulfite  (cytosol)
   Genes: WP_034770272.1

2. Sulfite reductase  NADPH2, EC 1.8.1.2
   4 H+ + 3 NADPH + Sulfite → 3 H2O + Hydrogen sulfide + 3 NADP+  (cytosol)
   Genes: WP_034768581.1 or WP_034768582.1

3. FmnRD dependent monooxygenase  methanesulfonate
   Methanesulfonate + O2 + Flavin mononucleotide reduced → Formaldehyde + FMN + H+ + H2O + Sulfite  (cytosol)
   Genes: WP_034770272.1

4. FMN dependent monooxygenase  butanesulfonate
   O2 + Butanesulfonate + Flavin mononucleotide reduced → Butanal + FMN + H+ + H2O + Sulfite  (cytosol)
   Genes: WP_034770272.1

5. FMN dependent monooxygenase  hexanesulfonate
   O2 + Flavin mononucleotide reduced + Hexanesulfonate → FMN + H+ + H2O + Sulfite + Hexanal  (cytosol)
   Genes: WP_034770272.1

6. FMN dependent monooxygenase  taurine
   O2 + Taurine + Flavin mononucleotide reduced → FMN + H+ + H2O + Sulfite + Aminoacetaldehyde  (cytosol)
   Genes: WP_034770272.1

7. FMN dependent monooxygenase  sulfoacetate
   O2 + Flavin mononucleotide reduced + Sulfoacetate → FMN + Glyoxylate + H+ + H2O + Sulfite  (cytosol)
   Genes: WP_034770272.1

8. FMN dependent monooxygenase  isethionate
   O2 + Flavin mononucleotide reduced + Isethionate → FMN + Glycolaldehyde + H+ + H2O + Sulfite  (cytosol)
   Genes: WP_034770272.1

Genes: WP_034770272.1, WP_034768581.1, WP_034768582.1